One subsystem of Path2Models BMID000000141672, a genome-scale metabolic model of Buchnera aphidicola subsp. Acyrthosiphon pisum (strain APS): 8 reactions and 8 genes.
The model assigns no subsystems; reactions are grouped by the KEGG pathway of their KEGG reaction, so a group may be only a fragment of its pathway. Arrows are two-way because the pipeline did not curate directions.

- D-fructofuranose 1,6-bisphosphate(4-) <=> D-glyceraldehyde 3-phosphate + glycerone phosphate in the intracellular. D-fructose-1,6-bisphosphate D-glyceraldehyde-3-phosphate-lyase (glycerone-phosphate-forming) (EC 4.1.2.13), encoded by BU451 or MetaCyc_BU451_MONOMER.
- glycerone phosphate <=> D-glyceraldehyde 3-phosphate in the intracellular. D-glyceraldehyde-3-phosphate aldose-ketose-isomerase (EC 5.3.1.1), encoded by BU307 or MetaCyc_BU307_MONOMER.
- D-glyceraldehyde + glycerone phosphate <=> D-fructofuranose 1-phosphate(2-) in the intracellular. D-Fructose 1-phosphate D-glyceraldehyde-3-phosphate-lyase (EC 4.1.2.13), encoded by BU451.
- H(+) + D-fructofuranose 1,6-bisphosphate(4-) + ADP <=> ATP + beta-D-fructofuranose 6-phosphate(2-) in the intracellular. ATP:D-fructose-6-phosphate 1-phosphotransferase (EC 2.7.1.11), encoded by BU305 or MetaCyc_BU305_MONOMER.
- H(+) + NADH(2-) + beta-D-fructofuranose 6-phosphate(2-) <=> NAD(+) + D-sorbitol-6-phosphate in the intracellular. D-Mannitol-1-phosphate:NAD+ 5-oxidoreductase (EC 1.1.1.140, 1.1.1.17), encoded by BU571.
- 2 H(+) + Protein histidine + D-sorbitol-6-phosphate <=> D-mannitol + Protein N(pi)-phospho-L-histidine in the intracellular. Protein-N(pai)-phosphohistidine:sugar N(pai)-phosphotransferase (EC 2.7.1.69), encoded by BU572.
- H2O + D-fructofuranose 1,6-bisphosphate(4-) <=> beta-D-fructofuranose 6-phosphate(2-) + phosphate in the intracellular. D-Fructose-1,6-bisphosphate 1-phosphohydrolase (EC 3.1.3.11), encoded by BU305.
- H(+) + D-fructofuranose 1,6-bisphosphate(4-) + phosphate <=> diphosphate(3-) + beta-D-fructofuranose 6-phosphate(2-) in the intracellular. diphosphate:D-fructose-6-phosphate 1-phosphotransferase (EC 2.7.1.90), encoded by BU305.

Genes: BU451, MetaCyc_BU451_MONOMER, BU307, MetaCyc_BU307_MONOMER, BU305, MetaCyc_BU305_MONOMER, BU572, BU571

Subsystem: Fructose and mannose metabolism